Phenylalanine, tyrosine and tryptophan biosynthesis in Faecalitalea cylindroides T2-87
Subsystem of 717960.3 (emmamglass/Bacterial_Pathogens_GENRE_Database), a genome-scale metabolic model of Faecalitalea cylindroides T2-87. It holds 12 reactions and 16 genes.
The model file names no subsystems; reactions are grouped by the subsystem or pathway that their identifiers have in BiGG, VMH, KEGG or MetaCyc, so a group may be only a fragment of its pathway.
Gene identifiers with a prefix, such as euc:EC1_19090, appear to be sequence matches in KEGG and can belong to other species.

- Phosphoenolpyruvate + H2O + D-Erythrose4-phosphate => DAHP + Phosphate in the cytosol. Dahpsyn-Rxn.N (EC 2.5.1.54, 4.1.2.15), encoded by euc:EC1_19090 or aarg:Aargi30884_05950.
- DAHP => Phosphate + 5-Dehydroquinate in the cytosol. 3-Dehydroquinate-Synthase-Rxn.D (EC 4.2.3.4), encoded by euc:EC1_05490.
- 5-Dehydroquinate <=> 3-Dehydroshikimate + H2O in the cytosol. 3-DEHYDROQUINATE-DEHYDRATASE-RXN (EC 4.2.1.10), encoded by aae:aq_021 or fro:AALO17_11420.
- Shikimate + NADP <=> NADPH + H+ + 3-Dehydroshikimate in the cytosol. Shikimate 5-Dehydrogenase (EC 1.1.1.25, 1.1.1.282), encoded by ptp:RCA23_c30470.
- Pretyrosine + H+ => H2O + CO2 + L-Phenylalanine in the cytosol. L-Arogenate hydro-lyase (decarboxylating) (EC 4.2.1.51, 4.2.1.91), encoded by ipo:Ilyop_1568 or bbay:A4V04_08065.
- Oxaloacetate + Pretyrosine <=> L-Aspartate + Prephenate in the cytosol. L-arogenate:2-oxoglutarate aminotransferase (EC 2.6.1.57, 2.6.1.78), encoded by mdv:C5Q96_00430 or erb:A4V01_01510.
- Prephenate + H+ => H2O + CO2 + Phenylpyruvate in the cytosol. Prephenate Dehydratase (EC 4.2.1.51, 4.2.1.91), encoded by ipo:Ilyop_1568 or bbay:A4V04_08065.
- NAD + Prephenate => NADH + CO2 + p-hydroxyphenylpyruvate in the cytosol. Prephenate Dehydrogenase (EC 1.3.1.12), encoded by euc:EC1_05530.
- Anthranilate + PRPP => N-5-phosphoribosyl-anthranilate + PPi + H+ in the cytosol. ANPRT (EC 2.4.2.18), encoded by daa:AKL17_1428.
- 3-phosphoshikimate + Phosphoenolpyruvate => Phosphate + 5-O--1-Carboxyvinyl-3-phosphoshikimate in the cytosol. 3-Phosphoshikimate 1-Carboxyvinyltransferase (EC 2.5.1.19), encoded by euc:EC1_05520.
- 5-O--1-Carboxyvinyl-3-phosphoshikimate => Phosphate + Chorismate in the cytosol. Chorismate Synthase (EC 4.2.3.5), encoded by fro:AALO17_25820.
- Chorismate => Prephenate in the cytosol. Chorismate Mutase (EC 5.4.99.5), encoded by euc:EC1_19550 or jar:G7057_06415.